biotin biosynthesis I in Clostridiales bacterium
Subsystem of . (ModelSEED/MicrobiomeNotebooks), a genome-scale metabolic model of Clostridiales bacterium. It holds 6 reactions and 5 genes.
The model file names no subsystems; reactions are grouped by the subsystem or pathway that their identifiers have in BiGG, VMH, KEGG or MetaCyc, so a group may be only a fragment of its pathway.

1. 3-oxo-glutaryl-[acp] methyl ester synthase (rxn47768_c0)
   Malonyl-acyl-carrierprotein- + Malonyl-acp-methyl-ester <=> CO2 + ACP + 3-Ketoglutaryl-ACP-methyl-ester  (cytosol)
   Genes: JCPJNN_15805

2. 3-oxo-glutaryl-[acp] methyl ester reductase (rxn21857_c0), EC 1.1.1.100
   NADPH + H+ + 3-Ketoglutaryl-ACP-methyl-ester <=> NADP + 3-Hydroxyglutaryl-ACP-methyl-ester  (cytosol)
   Genes: JCPJNN_15800

3. RXN-11477 (rxn21858_c0), EC 4.2.1.59
   3-Hydroxyglutaryl-ACP-methyl-ester => H2O + Enoylglutaryl-ACP-methyl-esters  (cytosol)
   Genes: JCPJNN_15810

4. 3-oxo-pimeloyl-[acp] methyl ester reductase (rxn21861_c0), EC 1.1.1.100
   NADPH + H+ + 3-Ketopimeloyl-ACP-methyl-esters <=> NADP + 3-hydroxypimeloyl-ACP-methyl-esters  (cytosol)
   Genes: JCPJNN_15800 or JCPJNN_20975 or JCPJNN_15800

5. RXN-11481 (rxn21862_c0), EC 4.2.1.59
   3-hydroxypimeloyl-ACP-methyl-esters => H2O + Enoylpimeloyl-ACP-methyl-esters  (cytosol)
   Genes: JCPJNN_15810

6. RXN-11482 (rxn21863_c0), EC 1.3.1.10
   NADPH + H+ + Enoylpimeloyl-ACP-methyl-esters <=> NADP + O-[S-(6-methoxycarbonylhexanoyl)pantetheine-4'-phosphoryl]-L-serine(1-) residue  (cytosol)
   Genes: JCPJNN_15790

Genes: JCPJNN_15800, JCPJNN_15805, JCPJNN_20975, JCPJNN_15810, JCPJNN_15790